Citric acid cycle in Parabacteroides distasonis CL09T03C24
Subsystem of AGORA2 Parabacteroides distasonis CL09T03C24, a genome-scale metabolic model of Parabacteroides distasonis CL09T03C24, version 2.01. It holds 17 reactions and 21 genes.
Reactions are grouped by the subsystem they have in other AGORA2 strains.

1. aconitase (half-reaction A, Citrate hydro-lyase) (ACONTa), EC 4.2.1.3
   Citrate <-> cis-Aconitate + H2O  (cytoplasm)
   Genes: unknown gene and (WP_005862316.1 or HMPREF1059_RS00930)
   MetaNetX MNXR443

2. aconitase (half-reaction B, Isocitrate hydro-lyase) (ACONTb), EC 4.2.1.3
   cis-Aconitate + H2O <-> Isocitrate  (cytoplasm)
   Genes: unknown gene and (WP_005862316.1 or HMPREF1059_RS00930)
   MetaNetX MNXR30609

3. Isocitrate Dehydrogenase (NADP) (ICDHy), EC 1.1.1.42
   Isocitrate + NADP+ -> 2-Oxoglutarate + CO2 + NADPH  (cytoplasm)
   Genes: 999417.3.180_7.peg

4. 2-oxoglutarate synthase (rev) (OOR2r), EC 1.2.7.3
   CO2 + Reduced ferredoxin + Succinyl-CoA <-> 2-Oxoglutarate + CoA + Oxidized ferredoxin + H+  (cytoplasm)
   Genes: 999417.3.1289_14.peg or 999417.3.1290_15.peg or 999417.3.4056_17.peg or 999417.3.4057_15.peg or 999417.3.4059_14.peg
   MetaNetX MNXR84838

5. Oxaloacetate synthase, reversible (OAASr), EC 2.3.3.1, 2.3.3.3, 4.1.3.7
   Citrate + CoA + H+ <-> Acetyl-CoA + H2O + Oxaloacetate  (cytoplasm)
   Genes: 999417.3.179.peg
   MetaNetX MNXR1298

6. Malate Dehydrogenase (MDH), EC 1.1.1.299, 1.1.1.37
   L-malate + NAD+ <-> H+ + NADH + Oxaloacetate  (cytoplasm)
   Genes: 999417.3.1934_38.peg or 999417.3.596_38.peg
   Rhea 21435; KEGG R00342; MetaNetX MNXR101439

7. ITP oxaloacetate carboxy lyase adding ITP phosphoenolpyruvate forming, irreversible (OAACLi)
   ITP(3-) + Oxaloacetate -> CO2 + IDP(3-) + Phosphoenolpyruvate  (cytoplasm)
   Genes: HMPREF1059_RS02945 or WP_005862923.1

8. phosphoenolpyruvate carboxykinase (PPCK), EC 4.1.1.49
   ATP + Oxaloacetate -> ADP + CO2 + Phosphoenolpyruvate  (cytoplasm)
   Genes: HMPREF1059_RS06255

9. succinate dehyrdogenase (SUCD4), EC 1.3.99.1
   FADH2 + Ubiquinone-8 <-> FAD + Ubiquinol-8  (cytoplasm)
   Genes: HMPREF1059_RS04260 and HMPREF1059_RS04255
   MetaNetX MNXR84240

10. fumarate reductase (FRD2), EC 1.3.99.1
   Fumarate + Menaquinol 8 -> Menaquinone 8 + Succinate  (cytoplasm)
   Genes: 999417.3.879_25_32.peg or 999417.3.880_22.peg or 999417.3.881_23.peg
   MetaNetX MNXR26704

11. succinate dehydrogenase (irreversible) (menaquinone8) (SUCDimq)
   Menaquinone 8 + Succinate -> Fumarate + Menaquinol 8  (cytoplasm)
   Genes: 999417.3.879_25_32.peg

12. fumarate reductase (FRD3), EC 1.3.99.1
   2-Demethylmenaquinol 8 + Fumarate -> 2-Demethylmenaquinone 8 + Succinate  (cytoplasm)
   Genes: 999417.3.879_25_32.peg or 999417.3.880_22.peg or 999417.3.881_23.peg
   MetaNetX MNXR69006

13. succinate dehydrogenase (SUCD1), EC 1.3.5.2
   FAD + Succinate <-> FADH2 + Fumarate  (cytoplasm)
   Genes: HMPREF1059_RS04260 and HMPREF1059_RS04255 and unknown gene
   MetaNetX MNXR82874

14. fumarate reductase (FRD7), EC 1.3.99.1
   Fumarate + Ubiquinol-8 -> Ubiquinone-8 + Succinate  (cytoplasm)

15. succinate dehydrogenase (irreversible) (SUCDi), EC 1.3.5.2
   Ubiquinone-8 + Succinate -> Fumarate + Ubiquinol-8  (cytoplasm)
   Genes: 999417.3.879_25_32.peg
   MetaNetX MNXR69008

16. Fumarase (FUM), EC 4.2.1.2
   Fumarate + H2O <-> L-malate  (cytoplasm)
   Genes: 999417.3.1336_34.peg or 999417.3.2649_36.peg
   Rhea 12463; KEGG R01082; MetaNetX MNXR99705

17. succinyl-CoA synthetase (ADP-forming) (SUCOAS), EC 6.2.1.5
   ATP + CoA + Succinate <-> ADP + phosphate + Succinyl-CoA  (cytoplasm)
   MetaNetX MNXR4958